One subsystem of 2702.92 (emmamglass/bacterialvaginosis_interactions), a genome-scale metabolic model of Gardnerella vaginalis: 9 reactions and 6 genes.
The model file names no subsystems; reactions are grouped by the subsystem or pathway that their identifiers have in BiGG, VMH, KEGG or MetaCyc, so a group may be only a fragment of its pathway.
The model names genes by KEGG entries, such as tfr:BR63_04245. These are probably homologs, not this organism's own genes.

1. (E)-4-hydroxy-3-methylbut-2-en-1-yl diphosphate reductase, EC 1.17.1.2
   1-Hydroxy-2-methyl-2-butenyl 4-diphosphate + NADH + H+ -> H2O + NAD + DMAPP  (cytosol)
   Genes: tfr:BR63_04245

2. Isopentenylpyrophosphate Isomerase, EC 5.3.3.2
   Isopentenyldiphosphate <-> DMAPP  (cytosol)
   Genes: gvg:HMPREF0421_21151

3. (2E,6E)-farnesyl diphosphate synthetase, EC 2.5.1.1
   Isopentenyldiphosphate + DMAPP -> PPi + H+ + Geranyldiphosphate  (cytosol)
   Genes: gvg:HMPREF0421_20604

4. (2E,6E)-farnesyl diphosphate synthase, EC 2.5.1.10
   Geranyldiphosphate + Isopentenyldiphosphate -> Farnesyldiphosphate + PPi + H+  (cytosol)
   Genes: gvg:HMPREF0421_20604

5. Trans,Trans-Farnesyl-Diphosphate:Isopentenyl-Diphosphate Farnesyltranstransferase, EC 2.5.1.29
   Isopentenyldiphosphate + Farnesyldiphosphate -> Geranylgeranyl diphosphate + PPi + H+  (cytosol)
   Genes: gvg:HMPREF0421_20604

6. (E)-4-hydroxy-3-methylbut-2-en-1-yl diphosphate reductase, EC 1.17.1.2
   NADPH + H+ + 1-Hydroxy-2-methyl-2-butenyl 4-diphosphate -> H2O + NADP + Isopentenyldiphosphate  (cytosol)
   Genes: tfr:BR63_04245

7. Di-Trans,Poly-Cis-Decaprenyl-Diphosphate:Isopentenyl-Diphosphate, EC 2.5.1.31
   trans,trans,cis-Geranylgeranyl diphosphate + 7 Isopentenyldiphosphate -> Bactoprenyl diphosphate + 7 PPi + 7 H+  (cytosol)
   Genes: gvg:HMPREF0421_20508

8. Hydroxymethylglutaryl-Coa Reductase, EC 1.1.1.88
   Mevalonic acid + 2 NAD + CoA <-> 2 NADH + 2 H+ + HMG-CoA  (cytosol)
   Genes: gvg:HMPREF0421_21108

9. Atp:(R)-5-Diphosphomevalonate Carboxy-Lyase (Adding Atp; Isopentenyl-Diphosphate-Forming), EC 4.1.1.33
   5-diphosphomevalonate + ATP -> Isopentenyldiphosphate + ADP + Phosphate + CO2  (cytosol)
   Genes: gvg:HMPREF0421_21152

Subsystem: Terpenoid backbone biosynthesis